Shewanella_sp._MR-4_SEED_model (yw595/SEED): Histidine Biosynthesis
Organism: Shewanella sp.
9 reactions and 7 genes.

1. L-Histidinol-phosphate phosphohydrolase (rxn02160), EC 3.1.3.15
   H2O + L-histidinol-phosphate => Phosphate + H+ + L-Histidinol  (cytosol)
   Genes: peg.1877

2. L-Histidinol:NAD+ oxidoreductase (rxn02159), EC 1.1.1.23
   NAD + L-Histidinol <=> NADH + H+ + L-Histidinal  (cytosol)
   Genes: peg.1879

3. L-Histidinal:NAD+ oxidoreductase (rxn00863), EC 1.1.1.23
   H2O + NAD + L-Histidinal <=> NADH + 2 H+ + L-Histidine  (cytosol)
   Genes: peg.1879

4. 5-Amino-2-oxopentanoate:2-oxoglutarate aminotransferase (rxn02320), EC 2.6.1.9
   2-Oxoglutarate + L-histidinol-phosphate <=> L-Glutamate + imidazole acetol-phosphate  (cytosol)
   Genes: peg.1878

5. 1-(5-Phospho-D-ribosyl)-ATP:pyrophosphate phosphoribosyl-transferase (rxn00789), EC 2.4.2.17
   ATP + PRPP => PPi + Phosphoribosyl-ATP  (cytosol)
   Genes: peg.1880

6. Phosphoribosyl-ATP pyrophosphohydrolase (rxn02834), EC 3.6.1.31
   H2O + Phosphoribosyl-ATP => PPi + Phosphoribosyl-AMP  (cytosol)
   Genes: peg.1873

7. 1-(5-phospho-D-ribosyl)-AMP 1,6-hydrolase (rxn02835), EC 3.5.4.19
   H2O + Phosphoribosyl-AMP <=> phosphoribosylformiminoaicar-phosphate  (cytosol)
   Genes: peg.1873

8. Imidazole-glycerol-3-phosphate synthase (rxn03135), EC 2.4.2.-, 4.1.3.-, 4.3.2.10
   L-Glutamine + phosphoribulosylformimino-AICAR-phosphate => L-Glutamate + H+ + D-erythro-imidazol-glycerol-phosphate + AICAR  (cytosol)
   Genes: peg.1874 and peg.1876

9. D-erythro-1-(Imidazol-4-yl)glycerol 3-phosphate hydro-lyase (rxn02473), EC 4.2.1.19
   D-erythro-imidazol-glycerol-phosphate => H2O + imidazole acetol-phosphate  (cytosol)
   Genes: peg.1877